Pathway: Metabolic pathways - Corynebacterium glutamicum SCgG2 (part 4 of 7)
KEGG pathway cgg01100
Organism: Corynebacterium glutamicum SCgG2 (Prokaryotes > Bacteria > Actinomycetota > Corynebacterium)
Genes are placed on KEGG's reference pathway by orthology. The organism may not use every step.

Cobalamin biosynthesis, cobyrinate a,c-diamide => cobalamin (module M00122, partly present):
Step 4: Adenosyl cobinamide <=> Adenosyl cobinamide phosphate. Adenosyl cobinamide + ATP <=> Adenosyl cobinamide phosphate + ADP (R05221, EC 2.7.1.156). Catalysed by adenosylcobinamide kinase / adenosylcobinamide-phosphate guanylyltransferase: C629_10660. Alternatively: Adenosyl cobinamide + GTP <=> Adenosyl cobinamide phosphate + GDP (R06558, EC 2.7.1.156). Catalysed by adenosylcobinamide kinase / adenosylcobinamide-phosphate guanylyltransferase: C629_10660.
Step 5: Adenosyl cobinamide phosphate <=> Adenosine-GDP-cobinamide. Adenosyl cobinamide phosphate + GTP <=> Adenosine-GDP-cobinamide + Diphosphate (R05222, EC 2.7.7.62). Catalysed by adenosylcobinamide kinase / adenosylcobinamide-phosphate guanylyltransferase: C629_10660.
Step 6: New starting compound: Dimethylbenzimidazole <=> N1-(5-Phospho-alpha-D-ribosyl)-5,6-dimethylbenzimidazole. Nicotinate D-ribonucleotide + Dimethylbenzimidazole <=> Nicotinate + N1-(5-Phospho-alpha-D-ribosyl)-5,6-dimethylbenzimidazole + H+ (R04148, EC 2.4.2.21). Catalysed by nicotinate-nucleotide--dimethylbenzimidazole phosphoribosyltransferase: cobT (C629_10665).
Step 7: N1-(5-Phospho-alpha-D-ribosyl)-5,6-dimethylbenzimidazole <=> alpha-Ribazole. N1-(5-Phospho-alpha-D-ribosyl)-5,6-dimethylbenzimidazole + H2O <=> alpha-Ribazole + Orthophosphate (R04594, EC 3.1.3.73). Catalysed by ribonuclease H / adenosylcobalamin/alpha-ribazole phosphatase: C629_10835.
Step 8: Adenosine-GDP-cobinamide + alpha-Ribazole <=> Cobamide coenzyme. Cobamide coenzyme + GMP <=> Adenosine-GDP-cobinamide + alpha-Ribazole (R05223, EC 2.7.8.26). Catalysed by adenosylcobinamide-GDP ribazoletransferase: cobS (C629_10670).

De novo pyrimidine biosynthesis, glutamine (+ PRPP) => UMP (module M00051, partly present):
Step 1: L-Glutamine <=> Carbamoyl phosphate. 2 ATP + L-Glutamine + HCO3- + H2O <=> 2 ADP + Orthophosphate + L-Glutamate + Carbamoyl phosphate (R00575, EC 6.3.5.5). Catalysed by carbamoyl-phosphate synthase large subunit: carB (C629_08810); carbamoyl-phosphate synthase small subunit: C629_08815.
Step 2: Carbamoyl phosphate <=> N-Carbamoyl-L-aspartate. Carbamoyl phosphate + L-Aspartate <=> Orthophosphate + N-Carbamoyl-L-aspartate (R01397, EC 2.1.3.2). Catalysed by aspartate carbamoyltransferase catalytic subunit: pyrB (C629_08825).
Step 3: N-Carbamoyl-L-aspartate <=> (S)-Dihydroorotate. (S)-Dihydroorotate + H2O <=> N-Carbamoyl-L-aspartate (R01993, EC 3.5.2.3). Catalysed by dihydroorotase: pyrC (C629_08820).
Step 4: (S)-Dihydroorotate <=> Orotate. (S)-Dihydroorotate + Quinone <=> Orotate + Hydroquinone (R01868, EC 1.3.5.2). Catalysed by dihydroorotate dehydrogenase: C629_08405.
Step 5: Orotate + 5-Phospho-alpha-D-ribose 1-diphosphate <=> Orotidine 5'-phosphate. Orotidine 5'-phosphate + Diphosphate <=> Orotate + 5-Phospho-alpha-D-ribose 1-diphosphate (R01870, EC 2.4.2.10). Catalysed by orotate phosphoribosyltransferase: pyrE (C629_13600).
Step 6: Orotidine 5'-phosphate <=> UMP. Orotidine 5'-phosphate <=> UMP + CO2 (R00965, EC 4.1.1.23). Catalysed by orotidine-5'-phosphate decarboxylase: pyrF (C629_08805).

Thiamine biosynthesis, prokaryotes, AIR (+ DXP/glycine) => TMP/TPP (module M00895, partly present):
Step 1: Sulfur-carrier protein <=> Adenylyl-[sulfur-carrier protein]. Reaction R07459. No gene is listed for this step.
Step 2: Adenylyl-[sulfur-carrier protein] <=> Thiocarboxy-[sulfur-carrier protein]. Reaction R07461. No gene is listed for this step.
Step 3: New starting compound: Glycine <=> Iminoglycine. Glycine + Oxygen <=> Iminoglycine + Hydrogen peroxide (R07463, EC 1.4.3.19). Catalysed by glycine oxidase: C629_09870.
Step 4: 1-Deoxy-D-xylulose 5-phosphate + Iminoglycine + Thiocarboxy-[sulfur-carrier protein] <=> 2-[(2R,5Z)-2-Carboxy-4-methylthiazol-5(2H)-ylidene]ethyl phosphate. 1-Deoxy-D-xylulose 5-phosphate + Iminoglycine + Thiocarboxy-[sulfur-carrier protein] <=> 2-[(2R,5Z)-2-Carboxy-4-methylthiazol-5(2H)-ylidene]ethyl phosphate + Sulfur-carrier protein + 2 H2O (R10247, EC 2.8.1.10). Catalysed by thiazole synthase: thiG (C629_09880).
Step 5: 2-[(2R,5Z)-2-Carboxy-4-methylthiazol-5(2H)-ylidene]ethyl phosphate <=> 2-(2-Carboxy-4-methylthiazol-5-yl)ethyl phosphate. Reaction R09977. No gene is listed for this step.
Step 6: New starting compound: Aminoimidazole ribotide <=> 4-Amino-2-methyl-5-(phosphooxymethyl)pyrimidine. Aminoimidazole ribotide + S-Adenosyl-L-methionine <=> 4-Amino-2-methyl-5-(phosphooxymethyl)pyrimidine + 5'-Deoxyadenosine + L-Methionine + Formate + CO (R03472, EC 4.1.99.17). Catalysed by phosphomethylpyrimidine synthase: C629_07345.
Step 7: 4-Amino-2-methyl-5-(phosphooxymethyl)pyrimidine <=> 4-Amino-5-hydroxymethyl-2-methylpyrimidine diphosphate. Reaction R04509 (C629_08120), as in step 3 of module M00899.
Step 8: 4-Amino-5-hydroxymethyl-2-methylpyrimidine diphosphate + 2-(2-Carboxy-4-methylthiazol-5-yl)ethyl phosphate <=> Thiamin monophosphate. 4-Amino-5-hydroxymethyl-2-methylpyrimidine diphosphate + 2-(2-Carboxy-4-methylthiazol-5-yl)ethyl phosphate <=> Thiamin monophosphate + Diphosphate + CO2 (R10712, EC 2.5.1.3). Catalysed by thiamine-phosphate pyrophosphorylase: thiE; hydroxymethylpyrimidine kinase / phosphomethylpyrimidine kinase / thiamine-phosphate diphosphorylase: C629_08120.
Step 9: Thiamin monophosphate <=> Thiamin diphosphate. ATP + Thiamin monophosphate <=> ADP + Thiamin diphosphate (R00617, EC 2.7.4.16). Catalysed by thiamine-monophosphate kinase: C629_07420.

Trehalose biosynthesis, D-glucose-1P => trehalose (module M00565, partly present):
Step 1: D-Glucose 1-phosphate <=> ADP-glucose. ATP + D-Glucose 1-phosphate <=> Diphosphate + ADP-glucose (R00948, EC 2.7.7.27). Catalysed by glucose-1-phosphate adenylyltransferase: glgC (C629_06430).
Step 2: ADP-glucose <=> Amylose. Reaction R02421. No gene is listed for this step.
Step 3: Amylose <=> Starch (R02110, EC 2.4.1.18). Catalysed by 1,4-alpha-glucan branching enzyme: C629_06940.
Step 4: Starch <=> Maltodextrin. Starch + n H2O <=> (n+1) Maltodextrin (R11261, EC 3.2.1.68). Catalysed by isoamylase: C629_10200.
Step 5: Maltodextrin <=> 1-alpha-D-[(1->4)-alpha-D-Glucosyl](n-1)-alpha-D-glucopyranoside (R01824, EC 5.4.99.15). Catalysed by (1->4)-alpha-D-glucan 1-alpha-D-glucosylmutase: C629_10255.
Step 6: 1-alpha-D-[(1->4)-alpha-D-Glucosyl](n-1)-alpha-D-glucopyranoside <=> alpha,alpha-Trehalose. 1-alpha-D-[(1->4)-alpha-D-Glucosyl](n-1)-alpha-D-glucopyranoside + H2O <=> alpha,alpha-Trehalose + Maltodextrin (R11256, EC 3.2.1.141). Catalysed by maltooligosyltrehalose trehalohydrolase: C629_10290.

Phenylacetate degradation, phenylaxetate => acetyl-CoA/succinyl-CoA (module M00878, partly present):
Step 1: Phenylacetic acid <=> Phenylacetyl-CoA. ATP + Phenylacetic acid + CoA <=> AMP + Diphosphate + Phenylacetyl-CoA (R02539, EC 6.2.1.30). Catalysed by phenylacetate-CoA ligase: C629_03275.
Step 2: Phenylacetyl-CoA <=> 2-(1,2-Epoxy-1,2-dihydrophenyl)acetyl-CoA. Phenylacetyl-CoA + Oxygen + NADPH + H+ <=> 2-(1,2-Epoxy-1,2-dihydrophenyl)acetyl-CoA + H2O + NADP+ (R09838, EC 1.14.13.149). Catalysed by ring-1,2-phenylacetyl-CoA epoxidase subunit PaaA: paaA (C629_03290); ring-1,2-phenylacetyl-CoA epoxidase subunit PaaB: paaB (C629_03295); ring-1,2-phenylacetyl-CoA epoxidase subunit PaaC: C629_03300; ring-1,2-phenylacetyl-CoA epoxidase subunit PaaD: C629_03305; ring-1,2-phenylacetyl-CoA epoxidase subunit PaaE: C629_03310.
Step 3: 2-(1,2-Epoxy-1,2-dihydrophenyl)acetyl-CoA <=> 2-Oxepin-2(3H)-ylideneacetyl-CoA. Reaction R09837. No gene is listed for this step.
Step 4: 2-Oxepin-2(3H)-ylideneacetyl-CoA <=> 3-Oxo-5,6-dehydrosuberyl-CoA semialdehyde. 2-Oxepin-2(3H)-ylideneacetyl-CoA + H2O <=> 3-Oxo-5,6-dehydrosuberyl-CoA semialdehyde (R09836, EC 3.3.2.12). Catalysed by oxepin-CoA hydrolase / 3-oxo-5,6-dehydrosuberyl-CoA semialdehyde dehydrogenase: C629_03340.
Step 5: 3-Oxo-5,6-dehydrosuberyl-CoA semialdehyde <=> 3-Oxo-5,6-dehydrosuberyl-CoA. 3-Oxo-5,6-dehydrosuberyl-CoA semialdehyde + NADP+ + H2O <=> 3-Oxo-5,6-dehydrosuberyl-CoA + NADPH + H+ (R09820, EC 1.2.1.91). Catalysed by oxepin-CoA hydrolase / 3-oxo-5,6-dehydrosuberyl-CoA semialdehyde dehydrogenase: C629_03340.
Step 6: 3-Oxo-5,6-dehydrosuberyl-CoA <=> 5-Carboxy-2-pentenoyl-CoA. Reaction R09839. No gene is listed for this step.
Step 7: 5-Carboxy-2-pentenoyl-CoA <=> (3S)-3-Hydroxyadipyl-CoA. Reaction R06942. No gene is listed for this step.
Step 8: (3S)-3-Hydroxyadipyl-CoA <=> 3-Oxoadipyl-CoA. (3S)-3-Hydroxyadipyl-CoA + NAD+ <=> 3-Oxoadipyl-CoA + NADH + H+ (R06941, EC 1.1.1.157). Catalysed by 3-hydroxybutyryl-CoA dehydrogenase: C629_03330.
Step 9: 3-Oxoadipyl-CoA <=> Succinyl-CoA. Reaction R00829. No gene is listed for this step.

Fatty acid biosynthesis, initiation (module M00082, partly present):
Step 1: Acetyl-CoA <=> Malonyl-CoA. ATP + Acetyl-CoA + HCO3- <=> ADP + Orthophosphate + Malonyl-CoA (R00742, EC 6.4.1.2). Catalysed by acetyl-CoA/propionyl-CoA/long-chain acyl-CoA carboxylase, biotin carboxylase, biotin carboxyl carrier protein: C629_04320.
Step 2: Malonyl-CoA <=> Malonyl-[acyl-carrier protein]. Malonyl-CoA + Acyl-carrier protein <=> CoA + Malonyl-[acyl-carrier protein] (R01626, EC 2.3.1.-). Catalysed by fatty acid synthase, bacteria type: C629_05095, C629_12270.
Step 3: From the substrate of step 1: Acetyl-CoA <=> Acetyl-[acyl-carrier protein]. Acetyl-CoA + Acyl-carrier protein <=> CoA + Acetyl-[acyl-carrier protein] (R01624, EC 2.3.1.-). Catalysed by fatty acid synthase, bacteria type: C629_05095, C629_12270.
Step 4: Acetyl-[acyl-carrier protein] + Malonyl-[acyl-carrier protein] <=> Acetoacetyl-[acp]. Reaction R04355 (C629_05095, C629_12270), as in step 1 of module M00083.

Molybdenum cofactor biosynthesis, GTP => molybdenum cofactor (module M00880, partly present):
Step 1: GTP <=> (8S)-3',8-Cyclo-7,8-dihydroguanosine 5'-triphosphate. GTP + S-Adenosyl-L-methionine + Reduced acceptor <=> (8S)-3',8-Cyclo-7,8-dihydroguanosine 5'-triphosphate + 5'-Deoxyadenosine + L-Methionine + Acceptor (R09394, EC 4.1.99.22). Catalysed by GTP 3',8-cyclase: moaA (C629_06810).
Step 2: (8S)-3',8-Cyclo-7,8-dihydroguanosine 5'-triphosphate <=> Precursor Z. (8S)-3',8-Cyclo-7,8-dihydroguanosine 5'-triphosphate + H2O <=> Precursor Z + Diphosphate (R11372, EC 4.6.1.17). Catalysed by cyclic pyranopterin monophosphate synthase: moaC (C629_01410).
Step 3: Precursor Z <=> Molybdopterin. Precursor Z + 2 Thiocarboxy-[sulfur-carrier protein] <=> Molybdopterin + 2 Sulfur-carrier protein (R09395, EC 2.8.1.12). Catalysed by molybdopterin synthase catalytic subunit: C629_01400.
Step 4: Molybdopterin <=> Adenylated molybdopterin. Reaction R09726. No gene is listed for this step.
Step 5: Adenylated molybdopterin <=> Molybdoenzyme molybdenum cofactor. Adenylated molybdopterin + Molybdate <=> Molybdoenzyme molybdenum cofactor + AMP + H2O (R09735, EC 2.10.1.1). Catalysed by molybdopterin molybdotransferase: C629_01415, C629_05325, C629_06805.

Adenine ribonucleotide degradation, AMP => Urate (module M00958, partly present):
Step 1: AMP <=> IMP. Reaction R00181. No gene is listed for this step.
Step 2: IMP <=> Inosine. IMP + H2O <=> Inosine + Orthophosphate (R01126, EC 3.1.3.5). Catalysed by 5'-nucleotidase: C629_00130, C629_02025; 5'-nucleotidase: C629_10910.
Step 3: From the substrate of step 1: AMP <=> Adenosine. AMP + H2O <=> Adenosine + Orthophosphate (R00183, EC 3.1.3.5). Catalysed by 5'-nucleotidase: C629_00130, C629_02025; 5'-nucleotidase: C629_10910.
Step 4: Adenosine <=> Inosine. Adenosine + H2O <=> Inosine + Ammonia (R01560, EC 3.5.4.4). Catalysed by purine-nucleoside/S-methyl-5'-thioadenosine phosphorylase / adenosine deaminase: C629_10435.
Step 5: Inosine <=> Hypoxanthine. Inosine + Orthophosphate <=> Hypoxanthine + alpha-D-Ribose 1-phosphate (R01863, EC 2.4.2.1). Catalysed by purine-nucleoside/S-methyl-5'-thioadenosine phosphorylase / adenosine deaminase: C629_10435.
Step 6: Hypoxanthine <=> Xanthine. Reaction R01768 or R01769. No gene is listed for this step.
Step 7: Xanthine <=> Urate. Reaction R02103 or R02107. No gene is listed for this step.

Phenylalanine biosynthesis, chorismate => phenylpyruvate => phenylalanine (module M00024, partly present):
Step 1: Chorismate <=> Prephenate (R01715, EC 5.4.99.5). Catalysed by chorismate mutase: C629_05185.
Step 2: Prephenate <=> Phenylpyruvate. Prephenate <=> Phenylpyruvate + H2O + CO2 (R01373, EC 4.2.1.51). Catalysed by prephenate dehydratase: C629_14215.
Step 3: Phenylpyruvate <=> L-Phenylalanine. L-Phenylalanine + 2-Oxoglutarate <=> Phenylpyruvate + L-Glutamate (R00694, EC 2.6.1.9). Catalysed by histidinol-phosphate aminotransferase: C629_01445, C629_10170.

Tyrosine biosynthesis, chorismate => HPP => tyrosine (module M00025, partly present):
Step 1: Chorismate <=> Prephenate. Reaction R01715 (C629_05185), as in step 1 of module M00024.
Step 2: Prephenate <=> 3-(4-Hydroxyphenyl)pyruvate. Prephenate + NAD+ <=> 3-(4-Hydroxyphenyl)pyruvate + CO2 + NADH + H+ (R01728, EC 1.3.1.12). Catalysed by prephenate dehydrogenase: C629_01460.
Step 3: 3-(4-Hydroxyphenyl)pyruvate <=> L-Tyrosine. L-Tyrosine + 2-Oxoglutarate <=> 3-(4-Hydroxyphenyl)pyruvate + L-Glutamate (R00734, EC 2.6.1.9). Catalysed by histidinol-phosphate aminotransferase: C629_01445, C629_10170.

GABA (gamma-Aminobutyrate) shunt (module M00027, partly present):
Step 1: L-Glutamate <=> 4-Aminobutanoate. Reaction R00261. No gene is listed for this step.
Step 2: 4-Aminobutanoate <=> Succinate semialdehyde. 4-Aminobutanoate + 2-Oxoglutarate <=> Succinate semialdehyde + L-Glutamate (R01648, EC 2.6.1.19). Catalysed by 4-aminobutyrate aminotransferase / (S)-3-amino-2-methylpropionate transaminase / 5-aminovalerate transaminase: C629_02970.
Step 3: Succinate semialdehyde <=> Succinate. Succinate semialdehyde + NAD+ + H2O <=> Succinate + NADH + H+ (R00713, EC 1.2.1.16). Catalysed by succinate-semialdehyde dehydrogenase / glutarate-semialdehyde dehydrogenase: C629_00330, C629_02975, C629_04115, gabD2 (C629_13325). Alternatively: Succinate semialdehyde + NADP+ + H2O <=> Succinate + NADPH + H+ (R00714, EC 1.2.1.16, 1.2.1.79). Catalysed by succinate-semialdehyde dehydrogenase / glutarate-semialdehyde dehydrogenase: C629_00330, C629_02975, C629_04115, gabD2.

Methionine degradation (module M00035, partly present):
Step 1: L-Methionine <=> S-Adenosyl-L-methionine. Orthophosphate + Diphosphate + S-Adenosyl-L-methionine <=> ATP + L-Methionine + H2O (R00177, EC 2.5.1.6). Catalysed by S-adenosylmethionine synthetase: C629_08780.
Step 2: S-Adenosyl-L-methionine <=> S-Adenosyl-L-homocysteine. S-Adenosyl-L-methionine + DNA cytosine <=> S-Adenosyl-L-homocysteine + 5-Methylcytosine in DNA (R04858, EC 2.1.1.37). Catalysed by DNA (cytosine-5)-methyltransferase 1: C629_04945.
Step 3: S-Adenosyl-L-homocysteine <=> L-Homocysteine. S-Adenosyl-L-homocysteine + H2O <=> Adenosine + L-Homocysteine (R00192, EC 3.13.2.1). Catalysed by adenosylhomocysteinase: C629_04540.
Step 4: L-Serine + L-Homocysteine <=> L-Cystathionine. Reaction R01290. No gene is listed for this step.

Glucuronate degradation, glucuronate => pyruvate + glyceraldehyde-3P (module M00061, partly present):
Step 1: D-Glucuronate <=> D-Fructuronate (R01482, EC 5.3.1.12). Catalysed by glucuronate isomerase: C629_12215.
Step 2: D-Fructuronate <=> D-Mannonate. D-Mannonate + NAD+ <=> D-Fructuronate + NADH + H+ (R02454, EC 1.1.1.57). Catalysed by fructuronate reductase: C629_12220.
Step 3: D-Mannonate <=> 2-Dehydro-3-deoxy-D-gluconate. Reaction R05606. No gene is listed for this step.
Step 4: 2-Dehydro-3-deoxy-D-gluconate <=> 2-Dehydro-3-deoxy-6-phospho-D-gluconate. Reaction R01541. No gene is listed for this step.
Step 5: 2-Dehydro-3-deoxy-6-phospho-D-gluconate <=> Pyruvate + D-Glyceraldehyde 3-phosphate. 2-Dehydro-3-deoxy-6-phospho-D-gluconate <=> D-Glyceraldehyde 3-phosphate + Pyruvate (R05605, EC 4.1.2.14). Catalysed by 2-dehydro-3-deoxyphosphogluconate aldolase / (4S)-4-hydroxy-2-oxoglutarate aldolase: C629_00960.

C1-unit interconversion, prokaryotes (module M00140, partly present):
Step 1: Tetrahydrofolate <=> 5,10-Methylenetetrahydrofolate. 5,10-Methylenetetrahydrofolate + Glycine + H2O <=> Tetrahydrofolate + L-Serine (R00945, EC 2.1.2.1). Catalysed by glycine hydroxymethyltransferase: glyA (C629_05790).
Step 2: 5,10-Methylenetetrahydrofolate <=> 5,10-Methenyltetrahydrofolate. 5,10-Methylenetetrahydrofolate + NADP+ <=> 5,10-Methenyltetrahydrofolate + NADPH (R01220, EC 1.5.1.5). Catalysed by methylenetetrahydrofolate dehydrogenase (NADP+) / methenyltetrahydrofolate cyclohydrolase: C629_04005.
Step 3: 5,10-Methenyltetrahydrofolate <=> 10-Formyltetrahydrofolate. 5,10-Methenyltetrahydrofolate + H2O <=> 10-Formyltetrahydrofolate + H+ (R01655, EC 3.5.4.9). Catalysed by methylenetetrahydrofolate dehydrogenase (NADP+) / methenyltetrahydrofolate cyclohydrolase: C629_04005.
Step 4: 10-Formyltetrahydrofolate <=> Tetrahydrofolate. Reaction R00943. No gene is listed for this step.

Biotin biosynthesis, pimeloyl-ACP/CoA => biotin (module M00123, partly present):
Step 1: Pimeloyl-[acyl-carrier protein] <=> 8-Amino-7-oxononanoate. Reaction R10124. No gene is listed for this step.
Step 2: New starting compound: Pimeloyl-CoA <=> 8-Amino-7-oxononanoate. Reaction R03210. No gene is listed for this step.
Step 3: 8-Amino-7-oxononanoate <=> 7,8-Diaminononanoate. S-Adenosyl-L-methionine + 8-Amino-7-oxononanoate <=> S-Adenosyl-4-methylthio-2-oxobutanoate + 7,8-Diaminononanoate (R03231, EC 2.6.1.62). Catalysed by adenosylmethionine---8-amino-7-oxononanoate aminotransferase: C629_12795.
Step 4: 7,8-Diaminononanoate <=> Dethiobiotin. ATP + 7,8-Diaminononanoate + CO2 <=> ADP + Orthophosphate + Dethiobiotin (R03182, EC 6.3.3.3). Catalysed by dethiobiotin synthetase: bioD (C629_12800).
Step 5: Dethiobiotin <=> Biotin. Dethiobiotin + Sulfur donor + 2 S-Adenosyl-L-methionine + 2 e- + 2 H+ <=> Biotin + 2 L-Methionine + 2 5'-Deoxyadenosine (R01078, EC 2.8.1.6). Catalysed by biotin synthase: C629_00445.

Assimilatory sulfate reduction, sulfate => H2S (module M00176, partly present):
Step 1: Sulfate <=> Adenylyl sulfate. ATP + Sulfate <=> Diphosphate + Adenylyl sulfate (R00529, EC 2.7.7.4). Catalysed by sulfate adenylyltransferase subunit 1: C629_13775; sulfate adenylyltransferase subunit 2: C629_13780.
Step 2: Adenylyl sulfate <=> 3'-Phosphoadenylyl sulfate. Reaction R00509. No gene is listed for this step.
Step 3: 3'-Phosphoadenylyl sulfate <=> Sulfite. Thioredoxin + 3'-Phosphoadenylyl sulfate <=> Thioredoxin disulfide + Sulfite + Adenosine 3',5'-bisphosphate (R02021, EC 1.8.4.8). Catalysed by phosphoadenosine phosphosulfate reductase: C629_13785.
Step 4: Sulfite <=> Hydrogen sulfide. Hydrogen sulfide + 6 Oxidized ferredoxin + 3 H2O <=> Sulfite + 6 Reduced ferredoxin + 6 H+ (R00859, EC 1.8.7.1). Catalysed by sulfite reductase (ferredoxin): C629_13790.

Isoleucine biosynthesis, pyruvate => 2-oxobutanoate (module M00535, partly present):
Step 1: Pyruvate <=> (R)-2-Methylmalate. Reaction R07399. No gene is listed for this step.
Step 2: (R)-2-Methylmalate <=> 2-Methylmaleate. (R)-2-Methylmalate <=> 2-Methylmaleate + H2O (R03896, EC 4.2.1.35). Catalysed by 3-isopropylmalate/(R)-2-methylmalate dehydratase large subunit: C629_07385; 3-isopropylmalate/(R)-2-methylmalate dehydratase small subunit: leuD.
Step 3: 2-Methylmaleate <=> D-erythro-3-Methylmalate. 2-Methylmaleate + H2O <=> D-erythro-3-Methylmalate (R03898, EC 4.2.1.35). Catalysed by 3-isopropylmalate/(R)-2-methylmalate dehydratase large subunit: C629_07385; 3-isopropylmalate/(R)-2-methylmalate dehydratase small subunit: leuD.
Step 4: D-erythro-3-Methylmalate <=> 2-Oxobutanoate. 2-Oxobutanoate + CO2 + NADH + H+ <=> D-erythro-3-Methylmalate + NAD+ (R00994, EC 1.1.1.85). Catalysed by 3-isopropylmalate dehydrogenase: C629_07265.

Betaine degradation, bacteria, betaine => pyruvate (module M00975, partly present):
Step 1: Betaine <=> N,N-Dimethylglycine. Reaction R13016. No gene is listed for this step.
Step 2: N,N-Dimethylglycine <=> Sarcosine. Reaction R01564 or R01565 or R13028. No gene is listed for this step.
Step 3: Sarcosine <=> Glycine. Sarcosine + H2O + Oxygen <=> Glycine + Formaldehyde + Hydrogen peroxide (R00610, EC 1.5.3.1). Catalysed by sarcosine oxidase: C629_08670.
Step 4: Glycine <=> L-Serine. Reaction R00945 (glyA), as in step 1 of module M00140.
Step 5: L-Serine <=> Pyruvate. L-Serine <=> Pyruvate + Ammonia (R00220, EC 4.3.1.17, 4.3.1.19). Catalysed by L-serine dehydratase: C629_08985; threonine dehydratase: C629_10295.

Acylglycerol degradation (module M00098, partly present):
Step 1: Triacylglycerol <=> 1,2-Diacyl-sn-glycerol. Triacylglycerol + H2O <=> 1,2-Diacyl-sn-glycerol + Fatty acid (R02250, EC 3.1.1.3). Catalysed by triacylglycerol lipase: C629_00475, C629_00480, C629_08215.
Step 2: 1,2-Diacyl-sn-glycerol <=> 1-Acylglycerol. 1,2-Diacyl-sn-glycerol + H2O <=> 1-Acylglycerol + Fatty acid (R02687, EC 3.1.1.3). Catalysed by triacylglycerol lipase: C629_00475, C629_00480, C629_08215.
Step 3: 1-Acylglycerol <=> Glycerol. Reaction R01351. No gene is listed for this step.

Dissimilatory nitrate reduction, nitrate => ammonia (module M00530, partly present):
Step 1: Nitrate <=> Nitrite. Nitrite + Acceptor + H2O <=> Nitrate + Reduced acceptor (R00798, EC 1.7.99.-). Catalysed by nitrate reductase / nitrite oxidoreductase, alpha subunit: narZ (C629_06765); nitrate reductase / nitrite oxidoreductase, beta subunit: narY (C629_06760); nitrate reductase gamma subunit: C629_06750. Alternatively: Nitrate + Hydroquinone <=> Nitrite + Quinone + H2O (R09497, EC 1.7.5.1). Catalysed by nitrate reductase / nitrite oxidoreductase, alpha subunit: narZ; nitrate reductase / nitrite oxidoreductase, beta subunit: narY; nitrate reductase gamma subunit: C629_06750.
Step 2: Nitrite <=> Ammonia. Reaction R00787 or R05712. No gene is listed for this step.

Glycogen degradation, glycogen => glucose-6P (module M00855, partly present):
Step 1: Starch <=> D-Glucose 1-phosphate. Starch + Orthophosphate <=> Amylose + D-Glucose 1-phosphate (R02111, EC 2.4.1.1). Catalysed by glycogen phosphorylase: C629_07355, C629_10100; 4-alpha-glucanotransferase: C629_11110.
Step 2: D-Glucose 1-phosphate <=> D-Glucose 6-phosphate (R08639, EC 5.4.2.2). Catalysed by phosphoglucomutase: C629_12485.

Guanine ribonucleotide degradation, GMP => Urate (module M00959, partly present):
Step 1: GMP <=> Guanosine. GMP + H2O <=> Guanosine + Orthophosphate (R01227, EC 3.1.3.5). Catalysed by 5'-nucleotidase: C629_00130, C629_02025; 5'-nucleotidase: C629_10910.
Step 2: Guanosine <=> Guanine. Guanosine + Orthophosphate <=> Guanine + alpha-D-Ribose 1-phosphate (R02147, EC 2.4.2.1). Catalysed by purine-nucleoside/S-methyl-5'-thioadenosine phosphorylase / adenosine deaminase: C629_10435.
Step 3: Guanine <=> Xanthine. Reaction R01676. No gene is listed for this step.
Step 4: Xanthine <=> Urate. Reaction R02103 or R02107. No gene is listed for this step.

UDP-Xyl/L-Ara biosynthesis, UDP-Glc => UDP-Xyl => UDP-L-Ala (module M00997, partly present):
Step 1: UDP-glucose <=> UDP-glucuronate. UDP-glucose + H2O + 2 NAD+ <=> UDP-glucuronate + 2 NADH + 2 H+ (R00286, EC 1.1.1.22). Catalysed by UDPglucose 6-dehydrogenase: C629_03415, C629_13960.
Step 2: UDP-glucuronate <=> UDP-D-xylose. UDP-glucuronate <=> UDP-D-xylose + CO2 (R01384, EC 4.1.1.35). Catalysed by UDP-glucuronate decarboxylase: C629_03440.
Step 3: UDP-D-xylose <=> UDP-L-arabinose. Reaction R01473. No gene is listed for this step.

Further reactions:
3-Oxohexanoyl-CoA <=> Butanoyl-CoA + Acetyl-CoA. Acetyl-CoA + Butanoyl-CoA <=> CoA + 3-Oxohexanoyl-CoA (R01177, EC 2.3.1.9). Catalysed by acetyl-CoA C-acetyltransferase: C629_11625, C629_15110.
Acetoacetyl-CoA <=> Acetyl-CoA. 2 Acetyl-CoA <=> CoA + Acetoacetyl-CoA (R00238, EC 2.3.1.9). Catalysed by acetyl-CoA C-acetyltransferase: C629_11625, C629_15110.
3-Oxopropanoate <=> 3-Hydroxypropanoate. 3-Hydroxypropanoate + NADP+ <=> 3-Oxopropanoate + NADPH + H+ (R09289, EC 1.1.1.-). Catalysed by 3-hydroxypropanoate dehydrogenase: C629_14815.
Propenoyl-CoA <=> Propanoyl-CoA. Propanoyl-CoA + NADP+ <=> Propenoyl-CoA + NADPH + H+ (R00919, EC 1.3.1.-). Catalysed by acrylyl-CoA reductase (NADPH): C629_12475.
Catechol <=> 2-Hydroxymuconate semialdehyde. Catechol + Oxygen <=> 2-Hydroxymuconate semialdehyde (R00816, EC 1.13.11.2). Catalysed by catechol 2,3-dioxygenase: C629_10105.
4-Methylcatechol <=> 2-Hydroxy-5-methyl-cis,cis-muconic semialdehyde. 4-Methylcatechol + Oxygen <=> 2-Hydroxy-5-methyl-cis,cis-muconic semialdehyde (R05295, EC 1.13.11.2). Catalysed by catechol 2,3-dioxygenase: C629_10105.
(2S)-Ethylmalonyl-CoA <=> (2R)-Ethylmalonyl-CoA (R09979, EC 5.1.99.1). Catalysed by methylmalonyl-CoA/ethylmalonyl-CoA epimerase: C629_06905.
2-Oxoglutarate <=> L-Glutamate. L-Glutamate + NADP+ + H2O <=> 2-Oxoglutarate + Ammonia + NADPH + H+ (R00248, EC 1.4.1.13, 1.4.1.3, 1.4.1.4). Catalysed by glutamate dehydrogenase (NAD(P)+): C629_14400; glutamate dehydrogenase (NADP+): C629_10065; glutamate synthase (NADPH) large chain: C629_01270; glutamate synthase (NADPH) small chain: gltD (C629_01275).
D-Erythrose 4-phosphate + Glycerone phosphate <=> Sedoheptulose 1,7-bisphosphate. Sedoheptulose 1,7-bisphosphate <=> Glycerone phosphate + D-Erythrose 4-phosphate (R01829, EC 4.1.2.13). Catalysed by fructose-bisphosphate aldolase, class II: C629_13585.
S-Adenosylmethioninamine <=> 5'-Methylthioadenosine. S-Adenosylmethioninamine + Putrescine <=> 5'-Methylthioadenosine + Spermidine (R01920, EC 2.5.1.16). Catalysed by spermidine synthase: C629_13265.
5'-Methylthioadenosine <=> 5-Methylthio-D-ribose. 5'-Methylthioadenosine + H2O <=> Adenine + 5-Methylthio-D-ribose (R01401, EC 3.2.2.9). Catalysed by adenosylhomocysteine nucleosidase: C629_13720.
5'-Methylthioadenosine <=> S-Methyl-5-thio-D-ribose 1-phosphate. 5'-Methylthioadenosine + Orthophosphate <=> Adenine + S-Methyl-5-thio-D-ribose 1-phosphate (R01402, EC 2.4.2.28). Catalysed by purine-nucleoside/S-methyl-5'-thioadenosine phosphorylase / adenosine deaminase: C629_10435.
Uroporphyrinogen III <=> Precorrin 2. 2 S-Adenosyl-L-methionine + Uroporphyrinogen III <=> 2 S-Adenosyl-L-homocysteine + Precorrin 2 (R03194, EC 2.1.1.107). Catalysed by uroporphyrin-III C-methyltransferase: C629_09675; uroporphyrinogen III methyltransferase / synthase: C629_02505.
Sirohydrochlorin <=> Cobalt-sirohydrochlorin. Sirohydrochlorin + Cobalt ion <=> Cobalt-sirohydrochlorin + 2 H+ (R05807, EC 4.99.1.3). Catalysed by sirohydrochlorin cobaltochelatase: C629_13770.
Cobalt-dihydro-precorrin 6 <=> Cobalt-precorrin 7. Cobalt-dihydro-precorrin 6 + S-Adenosyl-L-methionine <=> Cobalt-precorrin 7 + S-Adenosyl-L-homocysteine + CO2 (R07774, EC 2.1.1.196). Catalysed by precorrin-6B C5,15-methyltransferase / cobalt-precorrin-6B C5,C15-methyltransferase: C629_08225.
Cobalt-precorrin 7 <=> Cobalt-precorrin 8. Cobalt-precorrin 7 + S-Adenosyl-L-methionine <=> Cobalt-precorrin 8 + S-Adenosyl-L-homocysteine (R07775, EC 2.1.1.289). Catalysed by precorrin-6B C5,15-methyltransferase / cobalt-precorrin-6B C5,C15-methyltransferase: C629_08225.
Dolichyl phosphate D-mannose + [Protein]-L-serine <=> (Man)1 (Ser/Thr)1. Dolichyl phosphate D-mannose + [Protein]-L-serine <=> Dolichyl phosphate + G13027 (R07620, EC 2.4.1.109). Catalysed by dolichyl-phosphate-mannose-protein mannosyltransferase: C629_05360.
5-Aminopentanoate <=> 5-Oxopentanoate. 5-Aminopentanoate + 2-Oxoglutarate <=> 5-Oxopentanoate + L-Glutamate (R02274, EC 2.6.1.48). Catalysed by 4-aminobutyrate aminotransferase / (S)-3-amino-2-methylpropionate transaminase / 5-aminovalerate transaminase: C629_02970.
5-Oxopentanoate <=> Glutarate. 5-Oxopentanoate + NAD+ + H2O <=> Glutarate + NADH + H+ (R02401, EC 1.2.1.20). Catalysed by succinate-semialdehyde dehydrogenase / glutarate-semialdehyde dehydrogenase: C629_00330, C629_02975, C629_04115, gabD2.
Glutaryl-CoA <=> Crotonoyl-CoA. Glutaryl-CoA + Electron-transferring flavoprotein <=> Crotonoyl-CoA + Reduced electron-transferring flavoprotein + CO2 (R02488, EC 1.3.8.6). Catalysed by glutaryl-CoA dehydrogenase: C629_01825.
L-2-Aminoadipate 6-semialdehyde <=> L-2-Aminoadipate (R13037). Catalysed by L-aminoadipate-semialdehyde dehydrogenase: C629_14395.
Precorrin 3A <=> Precorrin 3B. Precorrin 3A + Oxygen + NADH + H+ <=> Precorrin 3B + NAD+ + H2O (R05217, EC 1.14.13.83). Catalysed by precorrin-3B synthase: C629_08220.
Precorrin 6Y <=> Precorrin 8X. 2 S-Adenosyl-L-methionine + Precorrin 6Y <=> 2 S-Adenosyl-L-homocysteine + Precorrin 8X + CO2 (R05149, EC 2.1.1.132). Catalysed by precorrin-6B C5,15-methyltransferase / cobalt-precorrin-6B C5,C15-methyltransferase: C629_08225.
D-Glycerate <=> 2-Phospho-D-glycerate. D-Glycerate + ATP <=> 2-Phospho-D-glycerate + ADP (R08572, EC 2.7.1.165). Catalysed by glycerate 2-kinase: C629_09150, C629_10070.
2-Phosphoglycolate <=> Glycolate. 2-Phosphoglycolate + H2O <=> Glycolate + Orthophosphate (R01334, EC 3.1.3.18). Catalysed by phosphoglycolate phosphatase: C629_10850.
